Path2Models BMID000000142262: Novobiocin biosynthesis
Organism: Dehalococcoides mccartyi DCMB5
2 reactions and 3 genes.
The model assigns no subsystems; reactions are grouped by the KEGG pathway of their KEGG reaction, so a group may be only a fragment of its pathway. Arrows are two-way because the pipeline did not curate directions.

reaction | equation | compartment | EC | gene rule | PMID
MNXR4402_i: Prephenate:NAD+ oxidoreductase(decarboxylating) | prephenate + NAD(+) <-> NADH(2-) + CO(2) + 3-(4-hydroxyphenyl)pyruvate | intracellular | 1.3.1.12, 1.3.1.43, 1.3.1.52 | dcmb_471 | -
MNXR32524_i: L-tyrosine:2-oxoglutarate aminotransferase | 2-oxoglutarate + L-tyrosine zwitterion <-> 3-(4-hydroxyphenyl)pyruvate + L-glutamate | intracellular | 2.6.1.1, 2.6.1.5, 2.6.1.57, 2.6.1.9 | dcmb_658 or dcmb_810 | -